Benzoate degradation - Acinetobacter sp. Z1
KEGG pathway acik00362
Organism: Acinetobacter sp. Z1 (Prokaryotes > Bacteria > other Gammaproteobacteria > Acinetobacter)
Genes are placed on KEGG's reference pathway by orthology. The organism may not use every step.
Only part of this genome's gene assignments is listed here.
Class: Metabolism > Xenobiotics biodegradation and metabolism

Reactions:
  2-Oxo-2,3-dihydrofuran-5-acetate => 3-Oxoadipate. 2-Oxo-2,3-dihydrofuran-5-acetate + H2O <=> 3-Oxoadipate (R02991, EC 3.1.1.24). Catalysed by 3-oxoadipate enol-lactonase: pcaD (NGC85_06685).
  3-Oxoadipyl-CoA => Succinyl-CoA + Acetyl-CoA. Succinyl-CoA + Acetyl-CoA <=> CoA + 3-Oxoadipyl-CoA (R00829, EC 2.3.1.16, 2.3.1.174). Catalysed by acetyl-CoA acyltransferase: fadA (NGC85_15250); 3-oxoadipyl-CoA thiolase: pcaF (NGC85_06675).
  3,4-Dihydroxybenzoate => 3-Carboxy-cis,cis-muconate. 3,4-Dihydroxybenzoate + Oxygen <=> 3-Carboxy-cis,cis-muconate (R01631, EC 1.13.11.3). Catalysed by protocatechuate 3,4-dioxygenase, alpha subunit: pcaG (NGC85_06705); protocatechuate 3,4-dioxygenase, beta subunit: pcaH (NGC85_06700).
  3-Carboxy-cis,cis-muconate => 2-Carboxy-2,5-dihydro-5-oxofuran-2-acetate. 2-Carboxy-2,5-dihydro-5-oxofuran-2-acetate <=> 3-Carboxy-cis,cis-muconate (R03307, EC 5.5.1.2). Catalysed by 3-carboxy-cis,cis-muconate cycloisomerase: pcaB (NGC85_06680).
  3-Hydroxypimeloyl-CoA => 3-Oxopimeloyl-CoA. 3-Hydroxypimeloyl-CoA + NAD+ <=> 3-Oxopimeloyl-CoA + NADH + H+ (R05305, EC 1.1.1.35). Catalysed by 3-hydroxyacyl-CoA dehydrogenase / enoyl-CoA hydratase / 3-hydroxybutyryl-CoA epimerase: NGC85_03300; 3-hydroxyacyl-CoA dehydrogenase / enoyl-CoA hydratase / 3-hydroxybutyryl-CoA epimerase / enoyl-CoA isomerase: fadB (NGC85_15245).
  3-Oxopimeloyl-CoA => Glutaryl-CoA. 3-Oxopimeloyl-CoA + CoA <=> Glutaryl-CoA + Acetyl-CoA (R05586, EC 2.3.1.16). Catalysed by acetyl-CoA acyltransferase: fadA.
  Crotonoyl-CoA => (S)-3-Hydroxybutanoyl-CoA. (S)-3-Hydroxybutanoyl-CoA <=> Crotonoyl-CoA + H2O (R03026, EC 4.2.1.17). Catalysed by 3-hydroxyacyl-CoA dehydrogenase / enoyl-CoA hydratase / 3-hydroxybutyryl-CoA epimerase: NGC85_03300; 3-hydroxyacyl-CoA dehydrogenase / enoyl-CoA hydratase / 3-hydroxybutyryl-CoA epimerase / enoyl-CoA isomerase: fadB.
  Acetoacetyl-CoA => Acetyl-CoA. 2 Acetyl-CoA <=> CoA + Acetoacetyl-CoA (R00238, EC 2.3.1.16). Catalysed by acetyl-CoA acyltransferase: fadA.
